AGORA2 Salmonella enterica subsp enterica serovar Enteritidis str PT23: Pyruvate metabolism
Organism: Salmonella enterica subsp enterica serovar Enteritidis str PT23
34 reactions and 67 genes.

reaction | equation | compartment | EC | gene rule | PMID
S-(2-Hydroxyacyl)glutathione hydrolase | Water + S-(2-Hydroxyacyl)glutathione ⇌ 2-Hydroxy carboxylate + Reduced glutathione | cytosol | - | WP_000286124.1 | -
Lactoylglutathione Lyase | Reduced glutathione + methylglyoxal → (R)-S-lactoylglutathionate(1-) | cytosol | 4.4.1.5 | WP_001237787.1 or SEE23_RS28175 | -
Hydroxyacylglutathione Hydrolase | Water + (R)-S-lactoylglutathionate(1-) → Reduced glutathione + proton + D-lactate | cytosol | 3.1.2.6 | (WP_001052774.1 or SEE23_RS38735) or WP_000286124.1 | -
D-Lactate dehydrogenase irreversible | 2 Ferricytochrome c + D-lactate → 2 Ferrocytochrome C + 2 proton + Pyruvate | cytosol | 1.1.2.4, 1.1.2.5 | SEE23_RS31940 or SEE23_RS37285 or WP_000095232.1 | -
2-aceto-2-hydroxybutanoate synthase | 2-Oxobutanoate + proton + Pyruvate → (S)-2-Aceto-2-hydroxybutanoate + Carbon dioxide | cytosol | 2.2.1.6 | WP_000168439.1 | -
acetylenedicarboxylate carboxy-lyase (pyruvate-forming) | Acetylenedicarboxylate + Water + proton ⇌ Carbon dioxide + Pyruvate | cytosol | - | WP_001173257.1 | -
D-Lactate Dehydrogenase | D-lactate + Nicotinamide adenine dinucleotide ⇌ proton + Nicotinamide adenine dinucleotide - reduced + Pyruvate | cytosol | 1.1.1.28 | (SEE23_RS37285 or WP_000095232.1 or SEE23_RS31940) or (SEE23_RS31940 or WP_000095232.1 or SEE23_RS37285) | -
pyruvate formate lyase | Coenzyme A + Pyruvate → Acetyl-CoA + Formate | cytosol | 2.3.1.54 | (SEE23_RS43265 or SEE23_RS44985 or SEE23_RS27535 or SEE23_RS45665) or (SEE23_RS45660 or SEE23_RS43255 or SEE23_RS44990) | -
acetaldehyde dehydrogenase (acetylating) | Acetaldehyde + Coenzyme A + Nicotinamide adenine dinucleotide ⇌ Acetyl-CoA + proton + Nicotinamide adenine dinucleotide - reduced | cytosol | 1.2.1.10 | SEE23_RS35325 or SEE23_RS40390 | -
Acetyl-CoA:carbon-dioxide ligase (ADP-forming) | Acetyl-CoA + Carboxybiotin-carboxyl-carrier protein → Holocarboxylase (biotin covalent bound to Lys residue of apoC) + Malonyl-CoA | cytosol | 6.4.1.2 | SEE23_RS46575 and SEE23_RS37080 | -
Pyruvate-flavodoxin oxidoreductase (EC 1.2.7.-) | Acetyl-CoA + Carbon dioxide + Reduced ferredoxin ⇌ Coenzyme A + Oxidized ferredoxin + proton + Pyruvate | cytosol | 1.2.7.1 | SEE23_RS31955 | -
pyruvate oxidase | Water + Pyruvate + Ubiquinone-8 → Acetate + Carbon dioxide + Ubiquinol-8 | cytosol | 1.2.2.2 | SEE23_RS45395 | -
acetate kinase | Acetate + ATP ⇌ Acetyl phosphate + ADP | cytosol | 2.7.2.1 | (SEE23_RS27540 or WP_000095689.1 or SEE23_RS46425) or (SEE23_RS27540 or WP_000120647.1) | -
acylphosphatase (2) | Acetyl phosphate + Water → Acetate + proton + hydrogenphosphate | cytosol | 3.6.1.7 | SEE23_RS43605 | -
Pyrophosphate:acetate phosphotransferase | Acetate + Diphosphate → Acetyl phosphate + hydrogenphosphate | cytosol | - | SEE23_RS25215 or SEE23_RS30045 or WP_000855344.1 or WP_001681091.1 | -
phosphotransacetylase | Acetyl-CoA + hydrogenphosphate ⇌ Acetyl phosphate + Coenzyme A | cytosol | 2.3.1.8 | SEE23_RS46430 or WP_000582935.1 or WP_000086692.1 | -
pyruvate decarboxylase | proton + Pyruvate → Acetaldehyde + Carbon dioxide | cytosol | 4.1.1.1 | SEE23_RS46790 or SEE23_RS46790 | -
pyruvate oxidase | proton + O2 + hydrogenphosphate + Pyruvate → Acetyl phosphate + Carbon dioxide + Hydrogen peroxide | cytosol | 1.2.3.3 | WP_000815309.1 | -
D-lactate dehydrogenase | D-lactate + Ubiquinone-8 → Pyruvate + Ubiquinol-8 | cytosol | 1.1.2.4 | SEE23_RS31940 or WP_000095232.1 or SEE23_RS37285 | -
L-Citramalyl-CoA hydro-lyase | (3S)-citramalyl-CoA(5-) ⇌ Water + itaconyl-CoA(5-) | cytosol | - | SEE23_RS33855 | -
aldehyde dehydrogenase (aminoacetaldehyde, nad[c]) | Aminoacetaldehyde + Water + Nicotinamide adenine dinucleotide ⇌ Glycine + 2 proton + Nicotinamide adenine dinucleotide - reduced | cytosol | 1.2.1.3 | WP_000183988.1 or SEE23_RS31190 or WP_001286397.1 or WP_000153505.1 or WP_001097684.1 | -
(R)-Acetoin racemase | (R)-Acetoin ⇌ (S)-Acetoin | cytosol | - | WP_000816284.1 or SEE23_RS40620 or SEE23_RS44805 | -
2-Oxogluterate synthase | Carbon dioxide + Nicotinamide adenine dinucleotide - reduced + Succinyl-CoA → 2-Oxoglutarate + Coenzyme A + Nicotinamide adenine dinucleotide | cytosol | 1.2.4.2, 1.8.1.4, 2.3.1.61 | SEE23_RS36820 or SEE23_RS36825 or WP_000972965.1 | -
alcohol dehydrogenase (glycerol) | D-Glyceraldehyde + proton + Nicotinamide adenine dinucleotide - reduced ⇌ Glycerol + Nicotinamide adenine dinucleotide | cytosol | 1.1.1.1 | WP_000864924.1 or WP_000152558.1 or SEE23_RS40390 or SEE23_RS40120 or SEE23_RS32960 or WP_000645184.1 | -
2-Hydroxyethylenedicarboxylate hydro-lyase | enol-Oxaloacetate ⇌ Acetylenedicarboxylate + Water | cytosol | - | WP_001173257.1 | -
Lactaldehyde Dehydrogenase | Water + (S)-lactaldehyde + Nicotinamide adenine dinucleotide → 2 proton + L-lactate + Nicotinamide adenine dinucleotide - reduced | cytosol | 1.2.1.22 | SEE23_RS26835 or SEE23_RS44630 | -
S lactate acetaldehyde lyase formate forming | L-lactate → Acetaldehyde + Formate | cytosol | - | SEE23_RS28695 | -
L-Lactate dehydrogenase, irreversible | 2 Ferricytochrome c + L-lactate → 2 Ferrocytochrome C + 2 proton + Pyruvate | cytosol | - | SEE23_RS26920 | -
L-Lactate dehydrogenase (ubiquinone) | L-lactate + Ubiquinone-8 → Pyruvate + Ubiquinol-8 | cytosol | 1.1.2.3 | SEE23_RS26920 | -
L-Lactate dehydrogenase (menaquinone) | L-lactate + Menaquinone 8 → Menaquinol 8 + Pyruvate | cytosol | 1.1.2.3 | SEE23_RS26920 | -
Lactaldehyde reductase (glycolaldehyde) | glycolaldehyde + proton + Nicotinamide adenine dinucleotide - reduced ⇌ 1,2-Ethanediol + Nicotinamide adenine dinucleotide | cytosol | - | WP_000013564.1 or SEE23_RS38200 or WP_000009264.1 | -
Malic Enzyme (NADP) | L-malate + Nicotinamide adenine dinucleotide phosphate → Carbon dioxide + Nicotinamide adenine dinucleotide phosphate - reduced + Pyruvate | cytosol | 1.1.1.40 | WP_000344299.1 or SEE23_RS35285 | -
Methylglyoxal Synthase | Dihydroxyacetone phosphate → methylglyoxal + hydrogenphosphate | cytosol | 4.2.3.3 | SEE23_RS43570 or WP_000424187.1 | -
phosphoenolpyruvate carboxylase | Carbon dioxide + Water + Phosphoenolpyruvate → proton + Oxaloacetate + hydrogenphosphate | cytosol | 4.1.1.31 | WP_001005548.1 or SEE23_RS45010 | -